S87_minglc_871_04-11-2021 (andreas-wagner-uzh/community-assembly-2022): genome-scale metabolic model of an organism or community that the file does not name
File S87_minglc_871_04-11-2021.xml in the GitHub repository andreas-wagner-uzh/community-assembly-2022.

The model has 2163 reactions, 5616 metabolites and 0 genes. Metabolites by compartment: cytosol 4836, periplasm 447, extracellular space 333.
The model file names no subsystems; reactions are grouped by the subsystem or pathway that their identifiers have in BiGG, VMH, KEGG or MetaCyc, so a group may be only a fragment of its pathway.

Subsystems (reactions, genes):
- Transport: 775, 0
- Reactions with no subsystem: 731, 0
- Exchange and demand reactions: 315, 0
- Arginine and proline metabolism: 15, 0
- Purine metabolism: 14, 0
- Tyrosine metabolism: 13, 0
- Benzoate degradation: 12, 0
- Phenylalanine metabolism: 10, 0
- Pentose and glucuronate interconversions: 9, 0
- Pentose phosphate pathway: 9, 0
- Glycine, serine and threonine metabolism: 8, 0
- Pyruvate metabolism: 7, 0
- Lysine degradation: 7, 0
- Aminobenzoate degradation: 6, 0
- Histidine metabolism: 6, 0
- Nicotinate and nicotinamide metabolism: 6, 0
- Ascorbate and aldarate metabolism: 6, 0
- Cysteine and methionine metabolism: 6, 0
- Amino sugar and nucleotide sugar metabolism: 6, 0
- Glyoxylate and dicarboxylate metabolism: 6, 0
- Methane metabolism: 5, 0
- Porphyrin and chlorophyll metabolism: 5, 0
- Phenylalanine, tyrosine and tryptophan biosynthesis: 5, 0
- Phenylpropanoid biosynthesis: 5, 0
- Folate biosynthesis: 5, 0
- Tryptophan metabolism: 5, 0
- C5-Branched dibasic acid metabolism: 5, 0
- Pyrimidine metabolism: 5, 0
- Alanine, aspartate and glutamate metabolism: 5, 0
- Caffeine metabolism: 5, 0
- Xylene degradation: 4, 0
- Ubiquinone and other terpenoid-quinone biosynthesis: 4, 0
- Toluene degradation: 4, 0
- beta-Alanine metabolism: 4, 0
- Riboflavin metabolism: 4, 0
- Glycolysis / Gluconeogenesis: 4, 0
- Taurine and hypotaurine metabolism: 4, 0
- Valine, leucine and isoleucine degradation: 3, 0
- Isoflavonoid biosynthesis: 3, 0
- One carbon pool by folate: 3, 0
- Butanoate metabolism: 3, 0
- Flavonoid biosynthesis: 3, 0
- Lysine biosynthesis: 3, 0
- Terpenoid backbone biosynthesis: 3, 0
- Primary bile acid biosynthesis: 3, 0
- Fructose and mannose metabolism: 3, 0
- Steroid hormone biosynthesis: 3, 0
- Carotenoid biosynthesis: 3, 0
- Pantothenate and CoA biosynthesis: 3, 0
- Sulfur metabolism: 3, 0
- Propanoate metabolism: 3, 0
- Retinol metabolism: 3, 0
- Cyanoamino acid metabolism: 2, 0
- Thiamine metabolism: 2, 0
- Glycerophospholipid metabolism: 2, 0
- Chlorocyclohexane and chlorobenzene degradation: 2, 0
- Valine, leucine and isoleucine biosynthesis: 2, 0
- Carbon fixation in photosynthetic organisms: 2, 0
- Polyketide sugar unit biosynthesis: 2, 0
- Tropane, piperidine and pyridine alkaloid biosynthesis: 2, 0
- Fatty Acid Degradation: 2, 0
- Vitamin B6 metabolism: 2, 0
- Spodoptera littoralis pheromone biosynthesis: 2, 0
- Steroid biosynthesis: 2, 0
- Galactose metabolism: 2, 0
- Starch and sucrose metabolism: 1, 0
- beta-alanine biosynthesis II: 1, 0
- tetrahydropteridine recycling: 1, 0
- patulin biosynthesis: 1, 0
- sulfur oxidation II (Fe+3-dependent): 1, 0
- Atrazine degradation: 1, 0
- trehalose degradation V: 1, 0
- homospermidine biosynthesis: 1, 0
- L-leucine degradation III: 1, 0
- Butirosin and neomycin biosynthesis: 1, 0
- Glycerolipid metabolism: 1, 0
- conversion of succinate to propanoate: 1, 0
- Fluorobenzoate degradation: 1, 0
- Dioxin degradation: 1, 0
- N-methyl-Δ1-pyrrolinium cation biosynthesis: 1, 0
- catechol degradation to beta-ketoadipate: 1, 0
- beta-pyrazole-1-ylalanine biosynthesis: 1, 0
- L-lysine degradation IX: 1, 0
- propene degradation: 1, 0
- bile acid biosynthesis, neutral pathway: 1, 0
- D-arabinose degradation II: 1, 0
- L-lysine degradation VI: 1, 0
- Insect hormone biosynthesis: 1, 0
- Nitrogen metabolism: 1, 0
- Fatty acid elongation: 1, 0
- Glutathione metabolism: 1, 0
- D-Alanine metabolism: 1, 0
- TCA cycle IV (2-oxoglutarate decarboxylase): 1, 0
- Styrene degradation: 1, 0
- acetone degradation II (to acetoacetate): 1, 0
- rubber biosynthesis: 1, 0
- D-Glutamine and D-glutamate metabolism: 1, 0
- Inositol phosphate metabolism: 1, 0
- D-sorbitol biosynthesis I: 1, 0
- rosmarinic acid biosynthesis I: 1, 0
- ketogluconate metabolism: 1, 0
- Carbon fixation pathways in prokaryotes: 1, 0
- DDT degradation: 1, 0
- Phosphonate and phosphinate metabolism: 1, 0
- sulfide oxidation III (persulfide dioxygenase): 1, 0
- Citrate cycle (TCA cycle): 1, 0
- Naphthalene degradation: 1, 0
- 4-hydroxyphenylacetate degradation: 1, 0
- L-tryptophan degradation VIII (to tryptophol): 1, 0
- aurone biosynthesis: 1, 0
- Biosynthesis of unsaturated fatty acids: 1, 0
- Arachidonic acid metabolism: 1, 0

Biomass reaction ECOLI_1_Biomass: H2O [cytosol] + ATP [cytosol] + NAD [cytosol] + NADP [cytosol] + CoA [cytosol] + FAD [cytosol] + Pyridoxal phosphate [cytosol] + S-Adenosyl-L-methionine [cytosol] + Fe2+ [cytosol] + L-Glutamate [cytosol] + Heme [cytosol] + Manganese [cytosol] + Glycine [cytosol] + Zn2+ [cytosol] + L-Alanine [cytosol] + GTP [cytosol] + L-Lysine [cytosol] + L-Aspartate [cytosol] + Sulfate [cytosol] + L-Arginine [cytosol] + CTP [cytosol] + L-Glutamine [cytosol] + L-Serine [cytosol] + TPP [cytosol] + L-Methionine [cytosol] + UTP [cytosol] + Ca2+ [cytosol] + L-Tryptophan [cytosol] + L-Phenylalanine [cytosol] + L-Tyrosine [cytosol] + L-Cysteine [cytosol] + Tetrahydrofolate [cytosol] + C00115 [cytosol] + L-Leucine [cytosol] + dATP [cytosol] + L-Histidine [cytosol] + 5-10-Methylenetetrahydrofolate [cytosol] + L-Proline [cytosol] + L-Asparagine [cytosol] + Co2+ [cytosol] + L-Valine [cytosol] + L-Threonine [cytosol] + 10-Formyltetrahydrofolate [cytosol] + K+ [cytosol] + Riboflavin [cytosol] + dGTP [cytosol] + Mg [cytosol] + L-Isoleucine [cytosol] + dCTP [cytosol] + TTP [cytosol] + Siroheme [cytosol] + NH3 [cytosol] + C03543 [cytosol] + 2-Octaprenyl-6-hydroxyphenol [cytosol] + kdo2-lipid iva [extracellular space] + Molybdate [cytosol] + cu2 [cytosol] + fe3 [cytosol] + murein5px4p [periplasm] + Phosphatidylethanolamine (dihexadecanoyl, n-C16:0) [cytosol] + pe160 [periplasm] + Phosphatidylethanolamine (dihexadec-9enoyl, n-C16:1) [cytosol] + pe161 [periplasm] => ADP [cytosol] + Phosphate [cytosol] + PPi [cytosol] + H+ [cytosol]

Biomass reaction E. coli biomass objective function (iJO1366) - WT - with 53.95 GAM estimate: 0.000223 2-Demethylmenaquinol 8 [cytosol] + 2.5e-05 [2Fe-2S] iron-sulfur cluster [cytosol] + 0.000248 [4Fe-4S] iron-sulfur cluster [cytosol] + 48.7529 H2O [cytosol] + 54.12 ATP [cytosol] + 0.001787 NAD [cytosol] + 4.5e-05 NADH [cytosol] + 0.000335 NADPH [cytosol] + 0.000112 NADP [cytosol] + 0.000168 CoA [cytosol] + 0.000223 FAD [cytosol] + 0.000223 Pyridoxal phosphate [cytosol] + 0.000223 S-Adenosyl-L-methionine [cytosol] + 0.006388 Fe2+ [cytosol] + 0.000279 Acetyl-CoA [cytosol] + 0.255712 L-Glutamate [cytosol] + 0.000223 Heme [cytosol] + 0.000658 Manganese [cytosol] + 0.595297 Glycine [cytosol] + 0.000324 Zn2+ [cytosol] + 0.499149 L-Alanine [cytosol] + 0.209121 GTP [cytosol] + 0.333448 L-Lysine [cytosol] + 0.234232 L-Aspartate [cytosol] + 0.000223 GSH [cytosol] + 0.004126 Sulfate [cytosol] + 0.28742 L-Arginine [cytosol] + 0.129799 CTP [cytosol] + 0.255712 L-Glutamine [cytosol] + 0.209684 L-Serine [cytosol] + 0.000223 TPP [cytosol] + 0.149336 L-Methionine [cytosol] + 0.140101 UTP [cytosol] + 0.004952 Ca2+ [cytosol] + 0.055234 L-Tryptophan [cytosol] + 0.180021 L-Phenylalanine [cytosol] + 0.133993 L-Tyrosine [cytosol] + 3.1e-05 Malonyl-CoA [cytosol] + 9.8e-05 Succinyl-CoA [cytosol] + 0.088988 L-Cysteine [cytosol] + 0.000223 Tetrahydrofolate [cytosol] + 2e-06 btn [cytosol] + 0.437778 L-Leucine [cytosol] + 0.024805 dATP [cytosol] + 0.03327 Putrescine [cytosol] + 0.092056 L-Histidine [cytosol] + 0.000223 5-10-Methylenetetrahydrofolate [cytosol] + 0.214798 L-Proline [cytosol] + 0.234232 L-Asparagine [cytosol] + 2.4e-05 Co2+ [cytosol] + 0.154187 glycogen [cytosol] + 0.411184 L-Valine [cytosol] + 0.246506 L-Threonine [cytosol] + 0.000223 adocbl [cytosol] + 0.000223 10-Formyltetrahydrofolate [cytosol] + 0.18569 K+ [cytosol] + 0.000223 chor [cytosol] + 0.000223 Riboflavin [cytosol] + 0.025612 dGTP [cytosol] + 0.000307 ni2 [cytosol] + 0.008253 Mg [cytosol] + 0.006744 Spermidine [cytosol] + 0.000223 QH2 [cytosol] + 0.282306 L-Isoleucine [cytosol] + 0.000223 5mthf [cytosol] + 0.025612 dCTP [cytosol] + 0.024805 TTP [cytosol] + 0.004952 cl [cytosol] + 0.000223 Siroheme [cytosol] + 0.012379 NH3 [cytosol] + 5.5e-05 udcpdp [cytosol] + 0.000223 Menaquinol [cytosol] + 7e-06 Molybdate [cytosol] + 0.000116 Bis-molybdopterin guanine dinucleotide [cytosol] + 0.002944 clpn160 [periplasm] + 0.00229 clpn161 [periplasm] + 0.00118 clpn181 [periplasm] + 0.008151 colipa [extracellular space] + 0.000674 cu2 [cytosol] + 0.000223 Enterochelin [cytosol] + 0.007428 fe3 [cytosol] + 0.000223 Heme O C49H56FeN4O5 [cytosol] + 3e-06 Lipoate (protein bound) [cytosol] + 7e-06 Molybdopterin cytosine dinucleotide [cytosol] + 7e-06 Molybdopterin guanine dinucleotide [cytosol] + 0.001345 murein3p3p [periplasm] + 0.000605 murein3px4p [periplasm] + 0.005381 murein4p4p [periplasm] + 0.005448 murein4px4p [periplasm] + 0.000673 murein4px4px4p [periplasm] + 0.012366 Phosphatidylethanolamine (dihexadecanoyl, n-C16:0) [cytosol] + 0.031798 pe160 [periplasm] + 0.009618 Phosphatidylethanolamine (dihexadec-9enoyl, n-C16:1) [cytosol] + 0.024732 pe161 [periplasm] + 0.004957 Phosphatidylethanolamine (dioctadec-11-enoyl, n-C18:1) [cytosol] + 0.012747 pe181 [periplasm] + 0.005707 Phosphatidylglycerol (dihexadecanoyl, n-C16:0) [cytosol] + 0.004892 pg160 [periplasm] + 0.004439 Phosphatidylglycerol (dihexadec-9-enoyl, n-C16:1) [cytosol] + 0.003805 pg161 [periplasm] + 0.002288 Phosphatidylglycerol (dioctadec-11-enoyl, n-C18:1) [cytosol] + 0.001961 pg181 [periplasm] => 53.95 ADP [cytosol] + 53.9459 Phosphate [cytosol] + 0.749831 PPi [cytosol] + 53.95 H+ [cytosol]